AGORA2 Streptococcus pneumoniae England14 9: NAD metabolism
Organism: Streptococcus pneumoniae England14 9
11 reactions and 9 genes.

1. NAD Kinase, EC 2.7.1.23
   ATP + NAD+ → ADP + H+ + NADP+  (cytosol)
   Genes: CN75_RS08745

2. NAD kinase (dTTP), EC 2.7.1.23
   dTTP + NAD+ → dTDP + H+ + NADP+  (cytosol)
   Genes: CN75_RS08745

3. Nicotinate-Nucleotide Diphosphorylase (Carboxylating), EC 2.4.2.19
   2 H+ + 5-Phospho-alpha-D-ribose 1-diphosphate + quinolinate(2-) → CO2 + Nicotinate D-ribonucleotide + Diphosphate  (cytosol)
   Genes: 1069625.3.1908.peg

4. Nicotinate-Nucleotide Adenylyltransferase, EC 2.7.7.1, 2.7.7.18
   ATP + H+ + Nicotinate D-ribonucleotide → Deamino-NAD+ + Diphosphate  (cytosol)
   Genes: 1069625.3.1642_4.peg

5. NAD synthase (nh3), EC 6.3.1.5, 6.3.5.1
   ATP + Deamino-NAD+ + Ammonium → AMP + H+ + NAD+ + Diphosphate  (cytosol)
   Genes: 1069625.3.1322.peg

6. Nicotinate-nucleotide dimethylbenzimidazole phosphoribosyltransferase, EC 2.4.2.21
   5,6-Dimethylbenzimidazole + Nicotinate D-ribonucleotide → N1-(5-Phospho-alpha-D-ribosyl)-5,6-dimethylbenzimidazole + H+ + Nicotinate  (cytosol)

7. NAPRTase, EC 2.4.2.11
   H+ + Nicotinate + 5-Phospho-alpha-D-ribose 1-diphosphate → Nicotinate D-ribonucleotide + Diphosphate  (cytosol)
   Genes: CN75_RS09505

8. nucleotide phosphatase, EC 2.4.2.1
   H+ + Nicotinate + alpha-D-Ribose 1-phosphate ⇌ Nicotinate D-ribonucleoside + phosphate  (cytosol)
   Genes: CN75_RS06815 or CN75_RS06835

9. NADH peroxidase
   Hydrogen peroxide + H+ + NADH → 2 H2O + NAD+  (cytosol)
   Genes: CN75_RS09760

10. Purine-Nucleoside Phosphorylase, EC 2.4.2.-, 2.4.2.1
   phosphate + N-Ribosylnicotinamide ⇌ H+ + Nicotinamide + alpha-D-Ribose 1-phosphate  (cytosol)
   Genes: (CN75_RS06835 or CN75_RS06815) or CN75_RS06815

11. nicotinamidase, EC 3.5.1.19
   H2O + Nicotinamide → Nicotinate + Ammonium  (cytosol)
   Genes: CN75_RS10300

Genes: CN75_RS08745, 1069625.3.1322.peg, CN75_RS09505, CN75_RS10300, 1069625.3.1642_4.peg, 1069625.3.1908.peg, CN75_RS06815, CN75_RS06835, CN75_RS09760